# Biosynthesis of cofactors - Pseudomonas fulva (part 2 of 2)
KEGG pathway pfv01240
Organism: Pseudomonas fulva (Prokaryotes > Bacteria > other Gammaproteobacteria > Pseudomonas)
Derived from the reference map by orthology, which does not show that the pathway is active here.

## Cobalamin biosynthesis, aerobic, uroporphyrinogen III => precorrin 2 => cobyrinate a,c-diamide (module M00925, partly present)
8) Precorrin 6Y => Precorrin 8X. 2 S-Adenosyl-L-methionine + Precorrin 6Y <=> 2 S-Adenosyl-L-homocysteine + Precorrin 8X + CO2 (R05149, EC 2.1.1.132). Catalysed by precorrin-6B C5,15-methyltransferase / cobalt-precorrin-6B C5,C15-methyltransferase: Psefu_0057.
9) Precorrin 8X <=> Hydrogenobyrinate (R05177, EC 5.4.99.61). Catalysed by precorrin-8X/cobalt-precorrin-8 methylmutase: Psefu_0055.
10) Hydrogenobyrinate => Hydrogenobyrinate a,c diamide. Hydrogenobyrinate + 2 L-Glutamine + 2 ATP + 2 H2O <=> Hydrogenobyrinate a,c diamide + 2 Orthophosphate + 2 L-Glutamate + 2 ADP (R05224, EC 6.3.5.9). Catalysed by cobyrinic acid a,c-diamide synthase: Psefu_1875.
11) Hydrogenobyrinate a,c diamide => Cob(II)yrinate a,c diamide. Hydrogenobyrinate a,c diamide + Cobalt ion + ATP + H2O <=> Cob(II)yrinate a,c diamide + Orthophosphate + ADP + H+ (R05227, EC 6.6.1.2). Catalysed by cobaltochelatase CobN: Psefu_4437.

## Cobalamin biosynthesis, anaerobic, uroporphyrinogen III => sirohydrochlorin => cobyrinate a,c-diamide (module M00924, partly present)
1) Uroporphyrinogen III => Precorrin 2. Reaction R03194 (Psefu_2338, Psefu_3355, Psefu_0402), as in step 6 of module M00846.
2) Precorrin 2 => Sirohydrochlorin. Reaction R03947 (Psefu_2338), as in step 7 of module M00846.
3) Sirohydrochlorin => Cobalt-sirohydrochlorin. Reaction R05807. No gene is listed for this step.
4) Cobalt-sirohydrochlorin => Cobalt-factor III. Cobalt-sirohydrochlorin + S-Adenosyl-L-methionine <=> Cobalt-factor III + S-Adenosyl-L-homocysteine (R05808, EC 2.1.1.151). Catalysed by precorrin-2/cobalt-factor-2 C20-methyltransferase: Psefu_0054.
5) Cobalt-factor III => Cobalt-precorrin 4. S-Adenosyl-L-methionine + Cobalt-factor III + Reduced acceptor <=> S-Adenosyl-L-homocysteine + Cobalt-precorrin 4 + Acceptor (R11580, EC 2.1.1.272). Catalysed by cobalt-precorrin 5A hydrolase / cobalt-factor III methyltransferase / precorrin-3B C17-methyltransferase: Psefu_0053.
6) Cobalt-precorrin 4 => Cobalt-precorrin 5A. Cobalt-precorrin 4 + S-Adenosyl-L-methionine <=> Cobalt-precorrin 5A + S-Adenosyl-L-homocysteine (R05810, EC 2.1.1.271). Catalysed by precorrin-4/cobalt-precorrin-4 C11-methyltransferase: Psefu_4442.
7) Cobalt-precorrin 5A => Cobalt-precorrin 5B. Cobalt-precorrin 5A + H2O <=> Cobalt-precorrin 5B + Acetaldehyde (R07772, EC 3.7.1.12). Catalysed by cobalt-precorrin 5A hydrolase: Psefu_4441; cobalt-precorrin 5A hydrolase / cobalt-factor III methyltransferase / precorrin-3B C17-methyltransferase: Psefu_0053.
8) Cobalt-precorrin 5B => Cobalt-precorrin 6. Reaction R07773. No gene is listed for this step.
9) Cobalt-precorrin 6 => Cobalt-dihydro-precorrin 6. Cobalt-precorrin 6 + NADH + H+ <=> Cobalt-dihydro-precorrin 6 + NAD+ (R05812, EC 1.3.1.106). Catalysed by precorrin-6A/cobalt-precorrin-6A reductase: Psefu_0058.
10) Cobalt-dihydro-precorrin 6 => Cobalt-precorrin 7. Cobalt-dihydro-precorrin 6 + S-Adenosyl-L-methionine <=> Cobalt-precorrin 7 + S-Adenosyl-L-homocysteine + CO2 (R07774, EC 2.1.1.196). Catalysed by precorrin-6B C5,15-methyltransferase / cobalt-precorrin-6B C5,C15-methyltransferase: Psefu_0057.
11) Cobalt-precorrin 7 => Cobalt-precorrin 8. Cobalt-precorrin 7 + S-Adenosyl-L-methionine <=> Cobalt-precorrin 8 + S-Adenosyl-L-homocysteine (R07775, EC 2.1.1.289). Catalysed by precorrin-6B C5,15-methyltransferase / cobalt-precorrin-6B C5,C15-methyltransferase: Psefu_0057.
12) Cobalt-precorrin 8 <=> Cobyrinate (R05814, EC 5.4.99.60). Catalysed by precorrin-8X/cobalt-precorrin-8 methylmutase: Psefu_0055.
13) Cobyrinate => Cob(II)yrinate a,c diamide. Cobyrinate + 2 L-Glutamine + 2 ATP + 2 H2O <=> Cob(II)yrinate a,c diamide + 2 L-Glutamate + 2 ADP + 2 Orthophosphate (R05815, EC 6.3.5.11). Catalysed by cobyrinic acid a,c-diamide synthase: Psefu_1875.

## Pimeloyl-ACP biosynthesis, BioC-BioH pathway, malonyl-ACP => pimeloyl-ACP (module M00572, partly present)
1) Malonyl-[acyl-carrier protein] => Malonyl-[acp] methyl ester. S-Adenosyl-L-methionine + Malonyl-[acyl-carrier protein] <=> S-Adenosyl-L-homocysteine + Malonyl-[acp] methyl ester (R09543, EC 2.1.1.197). Catalysed by malonyl-CoA O-methyltransferase: Psefu_3845.
2) Malonyl-[acp] methyl ester => 3-Ketoglutaryl-[acp] methyl ester. Malonyl-[acp] methyl ester + Malonyl-[acyl-carrier protein] <=> 3-Ketoglutaryl-[acp] methyl ester + CO2 + Acyl-carrier protein (R10115, EC 2.3.1.179, 2.3.1.41). Catalysed by 3-oxoacyl-[acyl-carrier-protein] synthase I: Psefu_0439, Psefu_0451, Psefu_2587, Psefu_4371; 3-oxoacyl-[acyl-carrier-protein] synthase II: Psefu_0448, Psefu_2727.
3) 3-Ketoglutaryl-[acp] methyl ester => 3-Hydroxyglutaryl-[acp] methyl ester. 3-Ketoglutaryl-[acp] methyl ester + NADPH + H+ <=> 3-Hydroxyglutaryl-[acp] methyl ester + NADP+ (R10116, EC 1.1.1.100). Catalysed by 3-oxoacyl-[acyl-carrier protein] reductase: Psefu_0449, Psefu_0531, Psefu_1209, Psefu_2729, Psefu_2786, Psefu_3541.
4) 3-Hydroxyglutaryl-[acp] methyl ester => Enoylglutaryl-[acp] methyl ester. 3-Hydroxyglutaryl-[acp] methyl ester <=> Enoylglutaryl-[acp] methyl ester + H2O (R10117, EC 4.2.1.59). Catalysed by 3-hydroxyacyl-[acyl-carrier-protein] dehydratase: Psefu_3421.
5) Enoylglutaryl-[acp] methyl ester => Glutaryl-[acp] methyl ester. Reaction R10118. No gene is listed for this step.
6) Glutaryl-[acp] methyl ester => 3-Ketopimeloyl-[acp] methyl ester. Glutaryl-[acp] methyl ester + Malonyl-[acyl-carrier protein] <=> 3-Ketopimeloyl-[acp] methyl ester + CO2 + Acyl-carrier protein (R10119, EC 2.3.1.179, 2.3.1.41). Catalysed by 3-oxoacyl-[acyl-carrier-protein] synthase I: Psefu_0439, Psefu_0451, Psefu_2587, Psefu_4371; 3-oxoacyl-[acyl-carrier-protein] synthase II: Psefu_0448, Psefu_2727.
7) 3-Ketopimeloyl-[acp] methyl ester => 3-Hydroxypimeloyl-[acp] methyl ester. 3-Ketopimeloyl-[acp] methyl ester + NADPH + H+ <=> 3-Hydroxypimeloyl-[acp] methyl ester + NADP+ (R10120, EC 1.1.1.100). Catalysed by 3-oxoacyl-[acyl-carrier protein] reductase: Psefu_0449, Psefu_0531, Psefu_1209, Psefu_2729, Psefu_2786, Psefu_3541.
8) 3-Hydroxypimeloyl-[acp] methyl ester => Enoylpimeloyl-[acp] methyl ester. 3-Hydroxypimeloyl-[acp] methyl ester <=> Enoylpimeloyl-[acp] methyl ester + H2O (R10121, EC 4.2.1.59). Catalysed by 3-hydroxyacyl-[acyl-carrier-protein] dehydratase: Psefu_3421.
9) Enoylpimeloyl-[acp] methyl ester => Pimeloyl-[acyl-carrier protein] methyl ester. Reaction R10122. No gene is listed for this step.
10) Pimeloyl-[acyl-carrier protein] methyl ester => Pimeloyl-[acyl-carrier protein]. Pimeloyl-[acyl-carrier protein] methyl ester + H2O <=> Pimeloyl-[acyl-carrier protein] + Methanol (R09725, EC 3.1.1.85). Catalysed by pimeloyl-[acyl-carrier protein] methyl ester esterase: Psefu_3846.

## Tetrahydrofolate biosynthesis, mediated by ribA and trpF, GTP => THF (module M00840, partly present)
1) GTP => 2,5-Diamino-6-(5-phospho-D-ribosylamino)pyrimidin-4(3H)-one. Reaction R00425 (Psefu_3777, Psefu_0084, Psefu_0688), as in step 1 of module M00125.
2) 2,5-Diamino-6-(5-phospho-D-ribosylamino)pyrimidin-4(3H)-one => Dihydroneopterin phosphate. Reaction R11072. No gene is listed for this step.
3) Dihydroneopterin phosphate => 7,8-Dihydroneopterin. Reaction R04621. No gene is listed for this step.
4) 7,8-Dihydroneopterin => 6-(Hydroxymethyl)-7,8-dihydropterin. 7,8-Dihydroneopterin <=> Glycolaldehyde + 6-(Hydroxymethyl)-7,8-dihydropterin (R03504, EC 4.1.2.25). Catalysed by 7,8-dihydroneopterin aldolase/epimerase/oxygenase: Psefu_3955.
5) 6-(Hydroxymethyl)-7,8-dihydropterin => 6-Hydroxymethyl-7,8-dihydropterin diphosphate. ATP + 6-(Hydroxymethyl)-7,8-dihydropterin <=> AMP + 6-Hydroxymethyl-7,8-dihydropterin diphosphate (R03503, EC 2.7.6.3). Catalysed by 2-amino-4-hydroxy-6-hydroxymethyldihydropteridine diphosphokinase: Psefu_0956, Psefu_3954.
6) From the product of step 4: 6-(Hydroxymethyl)-7,8-dihydropterin => Dihydropteroate. 6-(Hydroxymethyl)-7,8-dihydropterin + 4-Aminobenzoate <=> Dihydropteroate + H2O (R03066, EC 2.5.1.15). Catalysed by dihydropteroate synthase: Psefu_3591.
7) From the product of step 5: 6-Hydroxymethyl-7,8-dihydropterin diphosphate => Dihydropteroate. 6-Hydroxymethyl-7,8-dihydropterin diphosphate + 4-Aminobenzoate <=> Diphosphate + Dihydropteroate (R03067, EC 2.5.1.15). Catalysed by dihydropteroate synthase: Psefu_3591.
8) Dihydropteroate => Dihydrofolate. ATP + Dihydropteroate + L-Glutamate <=> ADP + Orthophosphate + Dihydrofolate (R02237, EC 6.3.2.12, 6.3.2.17). Catalysed by dihydrofolate synthase / folylpolyglutamate synthase: Psefu_3066.
9) Dihydrofolate <=> Tetrahydrofolate. Tetrahydrofolate + NAD+ <=> Dihydrofolate + NADH + H+ (R00936, EC 1.5.1.3). Catalysed by dihydrofolate reductase: Psefu_4265. Alternatively: Tetrahydrofolate + NADP+ <=> Dihydrofolate + NADPH + H+ (R00939, EC 1.5.1.3). Catalysed by dihydrofolate reductase: Psefu_4265.

## Thiamine biosynthesis, prokaryotes, AIR (+ DXP/glycine) => TMP/TPP (module M00895, partly present)
1) Sulfur-carrier protein => Adenylyl-[sulfur-carrier protein]. Reaction R07459. No gene is listed for this step.
2) Adenylyl-[sulfur-carrier protein] => Thiocarboxy-[sulfur-carrier protein]. [Enzyme]-S-sulfanylcysteine + Adenylyl-[sulfur-carrier protein] + Reduced acceptor <=> AMP + Thiocarboxy-[sulfur-carrier protein] + [Enzyme]-cysteine + Acceptor (R07461, EC 2.8.1.4). Catalysed by tRNA uracil 4-sulfurtransferase: Psefu_3895.
3) New starting compound: Glycine => Iminoglycine. Glycine + Oxygen <=> Iminoglycine + Hydrogen peroxide (R07463, EC 1.4.3.19). Catalysed by glycine oxidase: Psefu_3820.
4) 1-Deoxy-D-xylulose 5-phosphate + Iminoglycine + Thiocarboxy-[sulfur-carrier protein] => 2-[(2R,5Z)-2-Carboxy-4-methylthiazol-5(2H)-ylidene]ethyl phosphate. 1-Deoxy-D-xylulose 5-phosphate + Iminoglycine + Thiocarboxy-[sulfur-carrier protein] <=> 2-[(2R,5Z)-2-Carboxy-4-methylthiazol-5(2H)-ylidene]ethyl phosphate + Sulfur-carrier protein + 2 H2O (R10247, EC 2.8.1.10). Catalysed by thiazole synthase: Psefu_0184.
5) 2-[(2R,5Z)-2-Carboxy-4-methylthiazol-5(2H)-ylidene]ethyl phosphate => 2-(2-Carboxy-4-methylthiazol-5-yl)ethyl phosphate. Reaction R09977. No gene is listed for this step.
6) New starting compound: Aminoimidazole ribotide => 4-Amino-2-methyl-5-(phosphooxymethyl)pyrimidine. Aminoimidazole ribotide + S-Adenosyl-L-methionine <=> 4-Amino-2-methyl-5-(phosphooxymethyl)pyrimidine + 5'-Deoxyadenosine + L-Methionine + Formate + CO (R03472, EC 4.1.99.17). Catalysed by phosphomethylpyrimidine synthase: Psefu_4159.
7) 4-Amino-2-methyl-5-(phosphooxymethyl)pyrimidine => 4-Amino-5-hydroxymethyl-2-methylpyrimidine diphosphate. ATP + 4-Amino-2-methyl-5-(phosphooxymethyl)pyrimidine <=> ADP + 4-Amino-5-hydroxymethyl-2-methylpyrimidine diphosphate (R04509, EC 2.7.4.7). Catalysed by hydroxymethylpyrimidine/phosphomethylpyrimidine kinase: Psefu_3447.
8) 4-Amino-5-hydroxymethyl-2-methylpyrimidine diphosphate + 2-(2-Carboxy-4-methylthiazol-5-yl)ethyl phosphate => Thiamin monophosphate. 4-Amino-5-hydroxymethyl-2-methylpyrimidine diphosphate + 2-(2-Carboxy-4-methylthiazol-5-yl)ethyl phosphate <=> Thiamin monophosphate + Diphosphate + CO2 (R10712, EC 2.5.1.3). Catalysed by thiamine-phosphate pyrophosphorylase: Psefu_3448.
9) Thiamin monophosphate => Thiamin diphosphate. ATP + Thiamin monophosphate <=> ADP + Thiamin diphosphate (R00617, EC 2.7.4.16). Catalysed by thiamine-monophosphate kinase: Psefu_0691.

## De novo pyrimidine biosynthesis, glutamine (+ PRPP) => UMP (module M00051, partly present)
1) L-Glutamine => Carbamoyl phosphate. 2 ATP + L-Glutamine + HCO3- + H2O <=> 2 ADP + Orthophosphate + L-Glutamate + Carbamoyl phosphate (R00575, EC 6.3.5.5). Catalysed by carbamoyl-phosphate synthase large subunit: Psefu_3597; carbamoyl-phosphate synthase small subunit: Psefu_3598.
2) Carbamoyl phosphate => N-Carbamoyl-L-aspartate. Carbamoyl phosphate + L-Aspartate <=> Orthophosphate + N-Carbamoyl-L-aspartate (R01397, EC 2.1.3.2). Catalysed by aspartate carbamoyltransferase catalytic subunit: Psefu_0314.
3) N-Carbamoyl-L-aspartate => (S)-Dihydroorotate. (S)-Dihydroorotate + H2O <=> N-Carbamoyl-L-aspartate (R01993, EC 3.5.2.3). Catalysed by dihydroorotase: Psefu_0313, Psefu_1340.
4) (S)-Dihydroorotate => Orotate. (S)-Dihydroorotate + Quinone <=> Orotate + Hydroquinone (R01868, EC 1.3.5.2). Catalysed by dihydroorotate dehydrogenase: Psefu_1852.
5) Orotate + 5-Phospho-alpha-D-ribose 1-diphosphate => Orotidine 5'-phosphate. Orotidine 5'-phosphate + Diphosphate <=> Orotate + 5-Phospho-alpha-D-ribose 1-diphosphate (R01870, EC 2.4.2.10). Catalysed by orotate phosphoribosyltransferase: Psefu_0189.
6) Orotidine 5'-phosphate => UMP. Orotidine 5'-phosphate <=> UMP + CO2 (R00965, EC 4.1.1.23). Catalysed by orotidine-5'-phosphate decarboxylase: Psefu_2105.

## Pantothenate biosynthesis, valine/L-aspartate => pantothenate (module M00119, partly present)
1) L-Valine <=> 3-Methyl-2-oxobutanoic acid. L-Valine + 2-Oxoglutarate <=> 3-Methyl-2-oxobutanoic acid + L-Glutamate (R01214, EC 2.6.1.42). Catalysed by branched-chain amino acid aminotransferase: Psefu_1539.
2) 3-Methyl-2-oxobutanoic acid => 2-Dehydropantoate. 5,10-Methylenetetrahydrofolate + 3-Methyl-2-oxobutanoic acid + H2O <=> Tetrahydrofolate + 2-Dehydropantoate (R01226, EC 2.1.2.11). Catalysed by 3-methyl-2-oxobutanoate hydroxymethyltransferase: Psefu_0955.
3) 2-Dehydropantoate => (R)-Pantoate. (R)-Pantoate + NADP+ <=> 2-Dehydropantoate + NADPH + H+ (R02472, EC 1.1.1.169). Catalysed by 2-dehydropantoate 2-reductase: Psefu_1227, Psefu_3548.
4) New starting compound: L-Aspartate => beta-Alanine. Reaction R00489. No gene is listed for this step.
5) (R)-Pantoate + beta-Alanine => Pantothenate. ATP + (R)-Pantoate + beta-Alanine <=> AMP + Diphosphate + Pantothenate (R02473, EC 6.3.2.1). Catalysed by pantoate--beta-alanine ligase: Psefu_0954.

## C1-unit interconversion, prokaryotes (module M00140, partly present)
1) Tetrahydrofolate => 5,10-Methylenetetrahydrofolate. 5,10-Methylenetetrahydrofolate + Glycine + H2O <=> Tetrahydrofolate + L-Serine (R00945, EC 2.1.2.1). Catalysed by glycine hydroxymethyltransferase: Psefu_2155, Psefu_3733, Psefu_4229.
2) 5,10-Methylenetetrahydrofolate <=> 5,10-Methenyltetrahydrofolate. 5,10-Methylenetetrahydrofolate + NADP+ <=> 5,10-Methenyltetrahydrofolate + NADPH (R01220, EC 1.5.1.5). Catalysed by methylenetetrahydrofolate dehydrogenase (NADP+) / methenyltetrahydrofolate cyclohydrolase: Psefu_2245.
3) 5,10-Methenyltetrahydrofolate <=> 10-Formyltetrahydrofolate. 5,10-Methenyltetrahydrofolate + H2O <=> 10-Formyltetrahydrofolate + H+ (R01655, EC 3.5.4.9). Catalysed by methylenetetrahydrofolate dehydrogenase (NADP+) / methenyltetrahydrofolate cyclohydrolase: Psefu_2245.
4) 10-Formyltetrahydrofolate => Tetrahydrofolate. Reaction R00943. No gene is listed for this step.

## Further reactions
- 1,4-Dihydroxy-2-naphthoyl-CoA => 1,4-Dihydroxy-2-naphthoate. 1,4-Dihydroxy-2-naphthoyl-CoA + H2O <=> 1,4-Dihydroxy-2-naphthoate + CoA (R07262, EC 3.1.2.28). Catalysed by 1,4-dihydroxy-2-naphthoyl-CoA hydrolase: Psefu_2580.
- Demethylmenaquinol => Menaquinol. Demethylmenaquinol + S-Adenosyl-L-methionine <=> Menaquinol + S-Adenosyl-L-homocysteine (R09736, EC 2.1.1.163). Catalysed by demethylmenaquinone methyltransferase / 2-methoxy-6-polyprenyl-1,4-benzoquinol methylase: Psefu_4211.
- Coproporphyrin III => Fe-coproporphyrin III. Fe-coproporphyrin III + 2 H+ <=> Coproporphyrin III + Fe2+ (R11329, EC 4.99.1.9). Catalysed by protoporphyrin/coproporphyrin ferrochelatase: Psefu_0940.
- Glycine => 5-Aminolevulinate. Succinyl-CoA + Glycine <=> 5-Aminolevulinate + CoA + CO2 (R00830, EC 2.3.1.37). Catalysed by 5-aminolevulinate synthase: Psefu_2141.
- D-Glucose 1-phosphate => UDP-glucose. UTP + D-Glucose 1-phosphate <=> Diphosphate + UDP-glucose (R00289, EC 2.7.7.9). Catalysed by UTP--glucose-1-phosphate uridylyltransferase: Psefu_2399, Psefu_2420.
- UDP-glucose => UDP-glucuronate. UDP-glucose + H2O + 2 NAD+ <=> UDP-glucuronate + 2 NADH + 2 H+ (R00286, EC 1.1.1.22). Catalysed by UDPglucose 6-dehydrogenase: Psefu_1691.
- L-Gulonate => L-Gulono-1,4-lactone. L-Gulono-1,4-lactone + H2O <=> L-Gulonate (R02933, EC 3.1.1.17). Catalysed by gluconolactonase: Psefu_1766.
- 3-Aminopropanal => beta-Alanine. 3-Aminopropanal + NAD+ + H2O <=> beta-Alanine + NADH + H+ (R00904, EC 1.2.1.3). Catalysed by aldehyde dehydrogenase (NAD+): Psefu_2044, Psefu_2050.
- 8-Amino-7-(carboxyamino)nonanoate => Dethiobiotin. 8-Amino-7-(carboxyamino)nonanoate + ATP <=> Dethiobiotin + ADP + Orthophosphate (R12934, EC 6.3.3.3). Catalysed by dethiobiotin synthetase: Psefu_3844.
- Chorismate => 4-Amino-4-deoxychorismate. Chorismate + L-Glutamine <=> 4-Amino-4-deoxychorismate + L-Glutamate (R01716, EC 2.6.1.85). Catalysed by para-aminobenzoate synthetase component I: Psefu_2698.
- 4-Amino-4-deoxychorismate => 4-Aminobenzoate. 4-Amino-4-deoxychorismate <=> 4-Aminobenzoate + Pyruvate (R05553, EC 4.1.3.38). Catalysed by 4-amino-4-deoxychorismate lyase: Psefu_2726.
- Phylloquinone => Phylloquinol. Phylloquinone + NADH + H+ <=> Phylloquinol + NAD+ (R03816, EC 1.6.5.2). Catalysed by NAD(P)H dehydrogenase (quinone): Psefu_1385, Psefu_2778; NAD(P)H dehydrogenase (quinone): Psefu_1509.
- Heme => Heme O. Heme + H2O + trans,trans-Farnesyl diphosphate <=> Heme O + Diphosphate (R07411, EC 2.5.1.141). Catalysed by heme o synthase: Psefu_1015.
- GTP => 7,8-Dihydroneopterin 3'-triphosphate. GTP + H2O <=> 7,8-Dihydroneopterin 3'-triphosphate + Formate (R00424, EC 3.5.4.16). Catalysed by GTP cyclohydrolase IA: Psefu_1346, Psefu_2056; GTP cyclohydrolase IB: Psefu_0100.
- 7,8-Dihydroneopterin 3'-triphosphate => 6-Pyruvoyltetrahydropterin. 7,8-Dihydroneopterin 3'-triphosphate <=> 6-Pyruvoyltetrahydropterin + Triphosphate (R04286, EC 4.2.3.12). Catalysed by 6-pyruvoyltetrahydropterin/6-carboxytetrahydropterin synthase: Psefu_2604.
- 4-Methyl-5-(2-phosphooxyethyl)thiazole + 4-Amino-5-hydroxymethyl-2-methylpyrimidine diphosphate => Thiamin monophosphate. 4-Amino-5-hydroxymethyl-2-methylpyrimidine diphosphate + 4-Methyl-5-(2-phosphooxyethyl)thiazole <=> Diphosphate + Thiamin monophosphate (R03223, EC 2.5.1.3). Catalysed by thiamine-phosphate pyrophosphorylase: Psefu_3448.
- Menaquinone => Menaquinol. Menaquinone + H+ + NADH <=> Menaquinol + NAD+ (R02964, EC 1.6.5.2). Catalysed by NAD(P)H dehydrogenase (quinone): Psefu_1385, Psefu_2778; NAD(P)H dehydrogenase (quinone): Psefu_1509.
- NAD+ => NADP+. ATP + NAD+ <=> ADP + NADP+ (R00104, EC 2.7.1.23). Catalysed by NAD+ kinase: Psefu_1823.
- Dihydrofolate <=> Folate. Dihydrofolate + NAD+ <=> Folate + NADH + H+ (R02235, EC 1.5.1.3). Catalysed by dihydrofolate reductase: Psefu_4265.
- Folate => Tetrahydrofolate. Tetrahydrofolate + 2 NAD+ <=> Folate + 2 NADH + 2 H+ (R00937, EC 1.5.1.3). Catalysed by dihydrofolate reductase: Psefu_4265.
- Tetrahydrofolate <=> THF-L-glutamate. ATP + Tetrahydrofolate + L-Glutamate <=> ADP + Orthophosphate + THF-L-glutamate (R00942, EC 6.3.2.17). Catalysed by dihydrofolate synthase / folylpolyglutamate synthase: Psefu_3066.
- Folate => Tetrahydrofolate. Tetrahydrofolate + 2 NADP+ <=> Folate + 2 NADPH + 2 H+ (R00940, EC 1.5.1.3). Catalysed by dihydrofolate reductase: Psefu_4265.
- Dihydrofolate <=> Folate. Dihydrofolate + NADP+ <=> Folate + NADPH + H+ (R02236, EC 1.5.1.3). Catalysed by dihydrofolate reductase: Psefu_4265.
- 4-Amino-5-hydroxymethyl-2-methylpyrimidine => 4-Amino-2-methyl-5-(phosphooxymethyl)pyrimidine. ATP + 4-Amino-5-hydroxymethyl-2-methylpyrimidine <=> ADP + 4-Amino-2-methyl-5-(phosphooxymethyl)pyrimidine (R03471, EC 2.7.1.49). Catalysed by hydroxymethylpyrimidine/phosphomethylpyrimidine kinase: Psefu_3447.
- Enzyme N6-(dihydrolipoyl)lysine <=> Enzyme N6-(lipoyl)lysine. Enzyme N6-(dihydrolipoyl)lysine + NAD+ <=> Enzyme N6-(lipoyl)lysine + NADH + H+ (R07618, EC 1.8.1.4). Catalysed by dihydrolipoyl dehydrogenase: Psefu_2491.
- Pyridoxal <=> Pyridoxal phosphate. ATP + Pyridoxal <=> ADP + Pyridoxal phosphate (R00174, EC 2.7.1.35). Catalysed by pyridoxine kinase: Psefu_1730.
- L-Methionine => S-Adenosyl-L-methionine. Orthophosphate + Diphosphate + S-Adenosyl-L-methionine <=> ATP + L-Methionine + H2O (R00177, EC 2.5.1.6). Catalysed by S-adenosylmethionine synthetase: Psefu_0342.
- Nicotinamide => Nicotinate. Nicotinamide + H2O <=> Nicotinate + Ammonia (R01268, EC 3.5.1.19). Catalysed by nicotinamidase/pyrazinamidase: Psefu_3997.
- Nicotinate => Nicotinate D-ribonucleotide. Nicotinate D-ribonucleotide + Diphosphate + ADP + Orthophosphate <=> Nicotinate + 5-Phospho-alpha-D-ribose 1-diphosphate + ATP + H2O + H+ (R01724, EC 6.3.4.21). Catalysed by nicotinate phosphoribosyltransferase: Psefu_3996.
- Cob(I)alamin => Cobamide coenzyme. ATP + Cob(I)alamin <=> Triphosphate + Cobamide coenzyme (R01492, EC 2.5.1.17). Catalysed by cob(I)alamin adenosyltransferase: Psefu_3550; cob(I)alamin adenosyltransferase: Psefu_1874.
- Pyridoxine <=> Pyridoxine phosphate. ATP + Pyridoxine <=> ADP + Pyridoxine phosphate (R01909, EC 2.7.1.35). Catalysed by pyridoxine kinase: Psefu_1730.
- 3-(4-Hydroxyphenyl)pyruvate => Homogentisate. 3-(4-Hydroxyphenyl)pyruvate + Oxygen <=> Homogentisate + CO2 (R02521, EC 1.13.11.27). Catalysed by 4-hydroxyphenylpyruvate dioxygenase: Psefu_2768.
- L-Cysteine => [Enzyme]-S-sulfanylcysteine. [Enzyme]-cysteine + L-Cysteine <=> [Enzyme]-S-sulfanylcysteine + L-Alanine (R07460, EC 2.8.1.7). Catalysed by cysteine desulfurase: Psefu_3303.
- Reduced FMN => Dimethylbenzimidazole. Reduced FMN + Oxygen <=> Dimethylbenzimidazole + D-Erythrose 4-phosphate + H2O (R09083, EC 1.13.11.79). Catalysed by 5,6-dimethylbenzimidazole synthase: Psefu_1876.
- 7,8-Dihydrobiopterin => Tetrahydrobiopterin. Tetrahydrobiopterin + NADP+ <=> 7,8-Dihydrobiopterin + NADPH + H+ (R11765, EC 1.5.1.3). Catalysed by dihydrofolate reductase: Psefu_4265.
- THF-polyglutamate <=> THF-polyglutamate. ATP + THF-polyglutamate(n) + L-Glutamate <=> ADP + Orthophosphate + THF-polyglutamate(n+1) (R04241, EC 6.3.2.17). Catalysed by dihydrofolate synthase / folylpolyglutamate synthase: Psefu_3066.

## Modules complete in this genome
- Riboflavin biosynthesis, plants and bacteria, GTP => riboflavin/FMN/FAD (M00125)
- Adenine ribonucleotide biosynthesis, IMP => ADP,ATP (M00049)
- Pyrimidine ribonucleotide biosynthesis, UMP => UDP/UTP,CDP/CTP (M00052)
- NAD biosynthesis, aspartate => quinolinate => NAD (M00115)
- Ubiquinone biosynthesis, prokaryotes, chorismate (+ polyprenyl-PP) => ubiquinol (M00117)
- Glutathione biosynthesis, glutamate => glutathione (M00118)
- Coenzyme A biosynthesis, pantothenate => CoA (M00120)
- Heme biosynthesis, plants and bacteria, glutamate => heme (M00121)
- Cobalamin biosynthesis, cobyrinate a,c-diamide => cobalamin (M00122)
- Biotin biosynthesis, pimeloyl-ACP/CoA => biotin (M00123)
- Pyridoxal phosphate biosynthesis, erythrose-4P => pyridoxal-P (M00124)
- Siroheme biosynthesis, glutamyl-tRNA => siroheme (M00846)
- Lipoic acid biosynthesis, plants and bacteria, octanoyl-ACP => dihydrolipoyl-E2/H (M00881)
- Molybdenum cofactor biosynthesis, GTP => molybdenum cofactor (M00880)
